One subsystem of FNED7-bin-9_model_KBase_model (celawson87/reverseEcology), a genome-scale metabolic model of an organism or community that the file does not name: 3 reactions and 7 genes.
The model file names no subsystems; reactions are grouped by the subsystem or pathway that their identifiers have in BiGG, VMH, KEGG or MetaCyc, so a group may be only a fragment of its pathway.

1. Acetyl-CoA:acetyl-CoA C-acetyltransferase, EC 2.3.1.9
   2 Acetyl-CoA ⇌ CoA + Acetoacetyl-CoA  (cytosol_0)
   Genes: FNED7-bin-9.genome.CDS.2302 or FNED7-bin-9.genome.CDS.1438

2. primary_alcohol:NAD+ oxidoreductase, EC 1.1.1.1, 1.1.1.71
   NAD + 1-Alcohol ⇌ NADH + H+ + RCHO  (cytosol_0)
   Genes: FNED7-bin-9.genome.CDS.1652 or FNED7-bin-9.genome.CDS.1542 or FNED7-bin-9.genome.CDS.2421

3. (S)-3-Hydroxybutanoyl-CoA hydro-lyase, EC 4.2.1.-, 4.2.1.17, 4.2.1.55
   (S)-3-Hydroxybutyryl-CoA ⇌ H2O + Crotonyl-CoA  (cytosol_0)
   Genes: FNED7-bin-9.genome.CDS.2276 or FNED7-bin-9.genome.CDS.1456

Subsystem: Fatty Acid Degradation